Biosynthesis of amino acids - Paludibacterium flexuosum
KEGG pathway pflx01230
Organism: Paludibacterium flexuosum (Prokaryotes > Bacteria > Betaproteobacteria > Paludibacterium)
Derived from the reference map by orthology, which does not show that the pathway is active here.
Only part of this genome's gene assignments is listed here.
Class: Pathway map

[Citrate cycle, first carbon oxidation, oxaloacetate => 2-oxoglutarate (module M00010, complete in this genome)]
1. Oxaloacetate + Acetyl-CoA => Citrate. Citrate + CoA <=> Acetyl-CoA + H2O + Oxaloacetate (R00351, EC 2.3.3.5). Catalysed by 2-methylcitrate synthase: prpC (THUN1379_09550).
2. Citrate => Isocitrate. Citrate <=> cis-Aconitate + H2O (R01325, EC 4.2.1.3). Catalysed by aconitate hydratase 2 / 2-methylisocitrate dehydratase: acnB (THUN1379_09670). Then: Isocitrate <=> cis-Aconitate + H2O (R01900, EC 4.2.1.3). Catalysed by aconitate hydratase 2 / 2-methylisocitrate dehydratase: acnB. Alternatively: Citrate <=> Isocitrate (R01324, EC 4.2.1.3). Catalysed by aconitate hydratase 2 / 2-methylisocitrate dehydratase: acnB.
3. Isocitrate => 2-Oxoglutarate. Isocitrate + NADP+ <=> Oxalosuccinate + NADPH + H+ (R01899, EC 1.1.1.42). Catalysed by isocitrate dehydrogenase: icd (THUN1379_15750). Then: Oxalosuccinate <=> 2-Oxoglutarate + CO2 (R00268, EC 1.1.1.42). Catalysed by isocitrate dehydrogenase: icd. Alternatively: Isocitrate + NADP+ <=> 2-Oxoglutarate + CO2 + NADPH + H+ (R00267, EC 1.1.1.42). Catalysed by isocitrate dehydrogenase: icd.

[Cysteine biosynthesis, serine => cysteine (module M00021, complete in this genome)]
1. L-Serine => O-Acetyl-L-serine. L-Serine + Acetyl-CoA <=> O-Acetyl-L-serine + CoA (R00586, EC 2.3.1.30). Catalysed by serine O-acetyltransferase: cysE (THUN1379_19400).
2. O-Acetyl-L-serine + Hydrogen sulfide => L-Cysteine. O-Acetyl-L-serine + Hydrogen sulfide <=> L-Cysteine + Acetate (R00897, EC 2.5.1.47). Catalysed by cysteine synthase: cysK (THUN1379_05310).

[Further reactions]
* Pyruvate => (S)-2-Acetolactate. (S)-2-Acetolactate + CO2 <=> 2 Pyruvate (R00226, EC 2.2.1.6). Catalysed by acetolactate synthase I/III small subunit: ilvN (THUN1379_23820).
* 2-Oxobutanoate => (S)-2-Aceto-2-hydroxybutanoate. Pyruvate + 2-Oxobutanoate <=> (S)-2-Aceto-2-hydroxybutanoate + CO2 (R08648, EC 2.2.1.6). Catalysed by acetolactate synthase I/III small subunit: ilvN.
* (2S,4S)-4-Hydroxy-2,3,4,5-tetrahydrodipicolinate => 2,3,4,5-Tetrahydrodipicolinate. 2,3,4,5-Tetrahydrodipicolinate + NAD+ + H2O <=> (2S,4S)-4-Hydroxy-2,3,4,5-tetrahydrodipicolinate + NADH + H+ (R04198, EC 1.17.1.8). Catalysed by 4-hydroxy-tetrahydrodipicolinate reductase: dapB (THUN1379_01260).
* (2S,4S)-4-Hydroxy-2,3,4,5-tetrahydrodipicolinate => 2,3,4,5-Tetrahydrodipicolinate. 2,3,4,5-Tetrahydrodipicolinate + NADP+ + H2O <=> (2S,4S)-4-Hydroxy-2,3,4,5-tetrahydrodipicolinate + NADPH + H+ (R04199, EC 1.17.1.8). Catalysed by 4-hydroxy-tetrahydrodipicolinate reductase: dapB.
* 2,3,4,5-Tetrahydrodipicolinate => N-Succinyl-2-L-amino-6-oxoheptanedioate. Succinyl-CoA + 2,3,4,5-Tetrahydrodipicolinate + H2O <=> CoA + N-Succinyl-2-L-amino-6-oxoheptanedioate (R04365, EC 2.3.1.117). Catalysed by 2,3,4,5-tetrahydropyridine-2,6-dicarboxylate N-succinyltransferase: dapD (THUN1379_23140).
* N-Acetyl-L-glutamate 5-phosphate => N-Acetyl-L-glutamate 5-semialdehyde. N-Acetyl-L-glutamate 5-semialdehyde + Orthophosphate + NADP+ <=> N-Acetyl-L-glutamate 5-phosphate + NADPH + H+ (R03443, EC 1.2.1.38). Catalysed by N-acetyl-gamma-glutamyl-phosphate reductase: argC (THUN1379_16050).
* N-(L-Arginino)succinate => L-Arginine + Fumarate. N-(L-Arginino)succinate <=> Fumarate + L-Arginine (R01086, EC 4.3.2.1). Catalysed by argininosuccinate lyase: argH (THUN1379_20400).
* Phosphoenolpyruvate + D-Erythrose 4-phosphate => 2-Dehydro-3-deoxy-D-arabino-heptonate 7-phosphate. Phosphoenolpyruvate + D-Erythrose 4-phosphate + H2O <=> 2-Dehydro-3-deoxy-D-arabino-heptonate 7-phosphate + Orthophosphate (R01826, EC 2.5.1.54). Catalysed by 3-deoxy-7-phosphoheptulonate synthase: aroG (THUN1379_22400).
* 2-Dehydro-3-deoxy-D-arabino-heptonate 7-phosphate => 3-Dehydroquinate. 2-Dehydro-3-deoxy-D-arabino-heptonate 7-phosphate <=> 3-Dehydroquinate + Orthophosphate (R03083, EC 4.2.3.4). Catalysed by 3-dehydroquinate synthase: aroB (THUN1379_26440).
* Phosphoenolpyruvate => Pyruvate. ATP + Pyruvate <=> ADP + Phosphoenolpyruvate (R00200, EC 2.7.1.40). Catalysed by pyruvate kinase: pyk (THUN1379_19670).
* L-Threonine => 2-Oxobutanoate. L-Threonine <=> 2-Oxobutanoate + Ammonia (R00996, EC 4.3.1.19). Catalysed by threonine dehydratase: ilvA (THUN1379_08050).
* L-Methionine => S-Adenosyl-L-methionine. Orthophosphate + Diphosphate + S-Adenosyl-L-methionine <=> ATP + L-Methionine + H2O (R00177, EC 2.5.1.6). Catalysed by S-adenosylmethionine synthetase: metK (THUN1379_16340).
* D-Ribulose 5-phosphate <=> D-Ribose 5-phosphate. D-Ribose 5-phosphate <=> D-Ribulose 5-phosphate (R01056, EC 5.3.1.6). Catalysed by ribose 5-phosphate isomerase A: rpiA (THUN1379_32440).
* L-Glutamate => L-Glutamyl 5-phosphate. ATP + L-Glutamate <=> ADP + L-Glutamyl 5-phosphate (R00239, EC 2.7.2.11). Catalysed by glutamate 5-kinase: proB (THUN1379_18780).
* D-erythro-3-Methylmalate => 2-Oxobutanoate. 2-Oxobutanoate + CO2 + NADH + H+ <=> D-erythro-3-Methylmalate + NAD+ (R00994, EC 1.1.1.85). Catalysed by 3-isopropylmalate dehydrogenase: leuB (THUN1379_00920).
* 3-Phosphonooxypyruvate <=> O-Phospho-L-serine. O-Phospho-L-serine + 2-Oxoglutarate <=> 3-Phosphonooxypyruvate + L-Glutamate (R04173, EC 2.6.1.52). Catalysed by phosphoserine aminotransferase: serC (THUN1379_06360).
* (2R,3S)-3-Isopropylmalate => 4-Methyl-2-oxopentanoate. (2R,3S)-3-Isopropylmalate + NAD+ <=> 4-Methyl-2-oxopentanoate + CO2 + NADH + H+ (R10052, EC 1.1.1.85). Catalysed by 3-isopropylmalate dehydrogenase: leuB.
* L-Glutamine => L-Glutamate. 2 L-Glutamate + NADP+ <=> L-Glutamine + 2-Oxoglutarate + NADPH + H+ (R00114, EC 1.4.1.13). Catalysed by glutamate synthase (NADPH) large chain: gltB (THUN1379_27750).
* L-Serine => Pyruvate. L-Serine <=> Pyruvate + Ammonia (R00220, EC 4.3.1.19). Catalysed by threonine dehydratase: ilvA.
* O-Phospho-L-serine => L-Cysteine. O-Phospho-L-serine + Hydrogen sulfide <=> L-Cysteine + Orthophosphate (R07274, EC 2.5.1.47). Catalysed by cysteine synthase: cysK.
* L-Histidinol => L-Histidine. L-Histidinol + 2 NAD+ + H2O <=> L-Histidine + 2 NADH + 2 H+ (R01158, EC 1.1.1.23). Catalysed by histidinol dehydrogenase: hisD (THUN1379_24000).

[Modules complete in this genome]
* Cysteine biosynthesis, serine => cysteine (M00021)
* Citrate cycle, first carbon oxidation, oxaloacetate => 2-oxoglutarate (M00010)
* Isoleucine biosynthesis, threonine => 2-oxobutanoate => isoleucine (M00570)
